GEM-MIT1002_Prokka_SEED_model (C-CoMP-STC/GEM-mit1002): Chlorocyclohexane and chlorobenzene degradation
Organism: Alteromonas macleodii
8 reactions and 6 genes.
The model file names no subsystems; reactions are grouped by the subsystem or pathway that their identifiers have in BiGG, VMH, KEGG or MetaCyc, so a group may be only a fragment of its pathway.

- NADPH + O2 + H+ + p-Chlorophenol → H2O + NADP + 4-Chlorocatechol in the cytosol_0. 4 chlorophenol NADPH oxygen oxidoreductase 6 hydroxylating (EC 1.14.13.-, 1.14.13.20, 1.14.13.7), encoded by MIT1002_02088 or MIT1002_02089 or MIT1002_02092.
- O2 + 4-Chlorocatechol → H+ + 5-Chloro-2-hydroxymuconic semialdehyde in the cytosol_0. rxn03706 (EC 1.13.11.2), encoded by MIT1002_02094.
- NADPH + O2 + H+ + Resorcin → H2O + NADP + Hydroxyquinol in the cytosol_0. Resorcinol,NADPH:oxogen oxidoreductase (2-hydroxylating) (EC 1.14.13.219, 1.14.13.7), encoded by MIT1002_02092 or MIT1002_02089 or MIT1002_02088.
- H2O + beta-BHC ⇌ H+ + Cl- + beta-2,3,4,5,6-Pentachlorocyclohexanol in the cytosol_0. beta-hexachlorocyclohexane halidohydrolase (EC 3.8.1.5), encoded by MIT1002_01749.
- H2O + beta-2,3,4,5,6-Pentachlorocyclohexanol ⇌ H+ + Cl- + beta-2,3,5,6-Tetrachloro-1,4-cyclohexanediol in the cytosol_0. beta-2,3,4,5,6-Pentachlorocyclohexanol halidohydrolase (EC 3.8.1.5), encoded by MIT1002_01749.
- H2O + 2,4,5-Trichloro-2,5-cyclohexadiene-1-ol ⇌ H+ + Cl- + 2,5-Dichloro-2,5-cyclohexadiene-1,4-diol in the cytosol_0. rxn03671 (EC 3.8.1.5), encoded by MIT1002_01749.
- H2O + 1,3,4,6-Tetrachloro-1,4-cyclohexadiene ⇌ H+ + Cl- + 2,4,5-Trichloro-2,5-cyclohexadiene-1-ol in the cytosol_0. 1,3,4,6-Tetrachloro-1,4-cyclohexadiene chlorohydrolase (EC 3.8.1.5), encoded by MIT1002_01749.
- H2O + Chloroacetic acid ⇌ H+ + Cl- + Glycolate in the cytosol_0. Chloroacetic acid halidohydrolase (EC 3.8.1.2, 3.8.1.3), encoded by MIT1002_00347.